EMBL GEMs Anaeroglobus geminatus F0357, a genome-scale metabolic model of Anaeroglobus geminatus F0357: subsystems with one or two reactions
The model file names no subsystems; reactions are grouped by the subsystem or pathway that their identifiers have in BiGG, VMH, KEGG or MetaCyc, so a group may be only a fragment of its pathway.

Benzoate degradation
1. 3-oxoadipyl-CoA thiolase (3OXCOAT), EC 2.3.1.174
   CoA + 3-Oxoadipyl-CoA → Acetyl-CoA + Succinyl-CoA  (cytosol)
   Genes: WP_006790284.1

Urea cycle and metabolism of amino groups
1. 4-Aminobutyraldehyde:NAD+ oxidoreductase (4ABUTD), EC 1.2.1.3
   4-Aminobutanal + H2O + NADP+ → 4-Aminobutanoate + 2 H+ + NADPH  (cytosol)
   Genes: WP_006791124.1

Fatty Acid Degradation
1. Acyl-CoA dehydrogenase (butanoyl-CoA) (ACOAD1), EC 1.3.99.2
   Crotonoyl-CoA + H+ + NADH → Butanoyl-CoA + NAD+  (cytosol)
   Genes: WP_006790232.1
2. Acyl-CoA dehydrogenase (hexanoyl-CoA) (ACOAD2), EC 1.3.1.44
   H+ + Trans-Hex-2-enoyl-CoA + NADH → Hexanoyl-CoA (n-C6:0CoA) + NAD+  (cytosol)
   Genes: WP_006790232.1

Nucleotide Metabolism
1. Adenylate kinase (Inorganic triphosphate) (ADK2), EC 2.7.4.3
   AMP + Inorganic triphosphate ⇌ ADP + Diphosphate  (cytosol)
   Genes: WP_040347636.1
2. 5-Methylcytosine aminohydrolase (MCSNAH), EC 3.5.4.1
   H+ + H2O + 5-Methylcytosine ⇌ Ammonium + Thymine  (cytosol)
   Genes: WP_006789980.1

Nucleotides
1. Adenylate kinase (d form) (ADKd)
   DAMP + DATP ⇌ 2 DADP  (cytosol)
   Genes: WP_040347636.1

Thiamine metabolism
1. 4 amino 5 hydroxymethyl 2 methylpyrimidine synthetase (AHMMPS)
   5-amino-1-(5-phospho-D-ribosyl)imidazole + 2 H+ → 4-Amino-5-hydroxymethyl-2-methylpyrimidine + Glycolaldehyde + Phosphate  (cytosol)
   Genes: WP_006790156.1
2. Thiaminase (TMN), EC 3.5.99.2
   H2O + Thiamin → 4-Amino-5-hydroxymethyl-2-methylpyrimidine + 4-Methyl-5-(2-hydroxyethyl)-thiazole + H+  (cytosol)

IMP Biosynthesis
1. Phosphoribosylaminoimidazole carboxylase (AIRCr), EC 4.1.1.21
   5-amino-1-(5-phospho-D-ribosyl)imidazole + CO2 ⇌ 5-amino-1-(5-phospho-D-ribosyl)imidazole-4-carboxylate + H+  (cytosol)
   Genes: WP_040346877.1

1 2 Propanediol Catabolism
1. Alcohol dehydrogenase Propanal (ALCD3ir), EC 1.1.1.202
   H+ + NADH + Propanal ⇌ NAD+ + 1-Propanol  (cytosol)
   Genes: WP_006789261.1
2. Methylmalonate-semialdehyde dehydrogenase (propanol) (MMSAD2), EC 1.2.1.87
   CoA + NAD+ + Propanal ⇌ H+ + NADH + Propanoyl-CoA  (cytosol)

Purine metabolism
1. Allantoin transport in via proton symport (ALLTNt2r)
   Allantoin [extracellular space] + H+ [extracellular space] ⇌ Allantoin [cytosol] + H+ [cytosol]

Phenylalanine, tyrosine and tryptophan biosynthesis
1. Anthranilate synthase 2 (ANS2), EC 4.1.3.27
   Chorismate + Ammonium → Anthranilate + H+ + H2O + Pyruvate  (cytosol)

ATP-driven transport
1. L-arginine transport via ABC system (ARGabc), EC 3.6.3.21
   ATP [cytosol] + H2O [cytosol] + L-Arginine [extracellular space] → ADP [cytosol] + L-Arginine [cytosol] + H+ [cytosol] + Phosphate [cytosol]
   Genes: WP_006790474.1 and WP_006790475.1 and WP_040347464.1
2. L-serine transport via ABC system (SERabc)
   ATP [cytosol] + H2O [cytosol] + L-Serine [extracellular space] → ADP [cytosol] + H+ [cytosol] + Phosphate [cytosol] + L-Serine [cytosol]

ARG transport
1. Arginine/ornithine antiporter (ARGORNt7)
   Ornithine [cytosol] + L-Arginine [extracellular space] ⇌ L-Arginine [cytosol] + Ornithine [extracellular space]

Starch and sucrose metabolism
1. Beta-glucosidase (BGLA), EC 3.2.1.74
   H2O + Cellobiose → 2 D-Glucose  (cytosol)
   Genes: WP_006790080.1

Aromatic Compound degradation
1. Benzoylsuccinyl-CoA thiolase (BSCT)
   CoA + 4 H+ + O-Succinylbenzoyl-CoA ⇌ Succinyl-CoA + Benzoyl-CoA  (cytosol)
2. Succinyl:benzoate CoA transferase (SUCBZT1)
   4 H+ + Succinyl-CoA + Benzoate ⇌ Succinate + Benzoyl-CoA  (cytosol)

Fatty acid synthesis
1. Fatty acid biosynthesis (n-C10:0) (C100SN)
   Acetoacetyl-ACP + 11 H+ + 3 Malonyl-[acyl-carrier protein] + 8 NADPH → 3 Acyl carrier protein + 3 CO2 + Decanoyl-ACP (n-C10:0ACP) + 4 H2O + 8 NADP+  (cytosol)
2. Fatty acid biosynthesis (n-C14:1) (FASC141ACP)
   Dodecanoyl-ACP (n-C12:0ACP) + 2 H+ + Malonyl-[acyl-carrier protein] + NADPH → Acyl carrier protein + CO2 + H2O + NADP+ + Cis-tetradec-7-enoyl-[acyl-carrier protein] (n-C14:1)  (cytosol)

Cellulose Metabolism
1. Celluase (CELASE2)
   2 H2O + Cellulose (n=6 repeating units) → 3 Cellobiose  (cytosol)

Glycerolipid metabolism
1. Dihydroxyacetone kinase (DHAK), EC 2.7.1.29
   ATP + Dihydroxyacetone → ADP + Dihydroxyacetone phosphate + H+  (cytosol)
   Genes: WP_006790814.1
2. D-Glyceraldehyde dehydrogenase (GLYALDDr), EC 1.2.1.3
   D-Glyceraldehyde + H2O + NAD+ → (R)-Glycerate + 2 H+ + NADH  (cytosol)
   Genes: WP_006791124.1

Phenylacetyl-CoA pathway
1. 1,2-Dihydroxy-1,2-dihydrophenylacetyl-CoA Hydratase/Isomerase/Ketothiolase complex (DHPACCOAHIT)
   CoA + 2 H2O + 1,2-Dihydroxy-1,2-dihydrophenylacetyl-CoA → (3S)-3-Hydroxyadipyl-CoA + Acetyl-CoA + H+ + H2  (cytosol)

Riboflavin metabolism
1. GTP cyclohydrolase II (GTPCII)
   GTP + 3 H2O → Formate + 2 H+ + Diphosphate + 2 5 Diamino 6 hydroxy 4 5 phosphoribosylamino pyrimidine  (cytosol)
2. Diaminohydroxyphosphoribosylaminopyrimidine deaminase (DHPPDA)
   H+ + H2O + 2 5 Diamino 6 hydroxy 4 5 phosphoribosylamino pyrimidine → 5-Amino-6-(5'-phosphoribosylamino)uracil + Ammonium  (cytosol)
   Genes: WP_040347026.1

Fatty Acid Metabolism
1. FAO10
   ATP + 9 CoA + 7 FAD + 8 H2O + 8 NAD+ + Octadecenoate (n-C18:1) → 9 Acetyl-CoA + AMP + 7 FADH2 + 8 H+ + 8 NADH + Diphosphate  (cytosol)
2. Fatty acid oxidation (octadecanoate) (FAO3)
   ATP + 9 CoA + 8 FAD + 8 H2O + 8 NAD+ + Octadecanoate (n-C18:0) → 9 Acetyl-CoA + AMP + 8 FADH2 + 8 H+ + 8 NADH + Diphosphate  (cytosol)

Putative Transporters
1. D-glucarate transport via proton symport, reversible (GLCRt2r)
   D-Glucarate [extracellular space] + H+ [extracellular space] ⇌ D-Glucarate [cytosol] + H+ [cytosol]
   Genes: WP_006789413.1
2. 4-aminobutyrate/glutamate antiport (GLUABUTt7)
   4-Aminobutanoate [cytosol] + L-Glutamate [extracellular space] ⇌ L-Glutamate [cytosol] + 4-Aminobutanoate [extracellular space]

Glucan Metabolism
1. Glucan hydrolysis by beta-1,4- and beta-1,3 glucosidase (GLS)
   3 H2O + Beta-1,3/1,4-glucan (Barley, n=4, Glc beta1->3,4 Glc) → 4 D-Glucose  (cytosol)
   Genes: WP_006790080.1
2. Glucan hydrolysis by beta-1,4- and beta-1,3 glucosidase (GLS2)
   5 H2O + Beta-1,3/1,4-glucan (Barley, n=6, Glc beta1->3,4 Glc) → 6 D-Glucose  (cytosol)
   Genes: WP_006790080.1

DGLU transport
1. D glutamate transport in via proton symport (GLU_Dt2)
   H+ [extracellular space] + D-Glutamate [extracellular space] → D-Glutamate [cytosol] + H+ [cytosol]

Glyoxylate and dicarboxylate metabolism
1. Glycolate oxidase (GLYCTO1), EC 1.1.3.15
   Glycolate + O2 → Glyoxylate + Hydrogen peroxide  (cytosol)
   Genes: WP_006790052.1
2. Glyoxylate oxidase (GLXO1)
   Glyoxylate + H2O + NAD+ → 2 H+ + NADH + Oxalate  (cytosol)
   Genes: WP_006791124.1

Glycine and Serine Metabolism
1. Glycerate kinase (GLYCK2), EC 2.7.1.31
   ATP + (R)-Glycerate → D-Glycerate 2-phosphate + ADP + H+  (cytosol)
2. L-serine deaminase (SERD_L), EC 4.3.1.19
   L-Serine → Ammonium + Pyruvate  (cytosol)
   Genes: WP_006790229.1 or (WP_006790935.1 and WP_083817930.1)

Calvin cycle/Pentose phosphate pathway
1. Glyoxalase I; Ni-dependent (GLYOX_1), EC 4.4.1.5
   (R)-S-Lactoylglutathione ⇌ Reduced glutathione + Methylglyoxal  (cytosol)

Glutathione metabolism
1. Glutathione peridoxase (GTHPi), EC 1.11.1.9
   2 Reduced glutathione + Hydrogen peroxide → Oxidized glutathione + 2 H2O  (cytosol)
   Genes: WP_006791123.1

Butanoate metabolism
1. HCO3 equilibration reaction (HCO3E), EC 4.2.1.1
   CO2 + H2O ⇌ H+ + Bicarbonate  (cytosol)
   Genes: none (spontaneous)

Terpenoid backbone biosynthesis
1. Hydroxymethylglutaryl-CoA lyase (HMGL), EC 4.1.3.4
   Hydroxymethylglutaryl CoA → Acetoacetate + Acetyl-CoA  (cytosol)
   Genes: WP_006789145.1

Citrate cycle (TCA cycle)
1. Isocitrate dehydrogenase (NAD) (ICDHx), EC 1.1.1.41
   Isocitrate + NAD+ ⇌ 2-Oxoglutarate + CO2 + NADH  (cytosol)
   Genes: WP_006789018.1

ICIT transport
1. Isocitrate transport inout via proton symport (ICITt2)
   H+ [extracellular space] + Isocitrate [extracellular space] ⇌ H+ [cytosol] + Isocitrate [cytosol]

Amino Acid Metabolism
1. LL-diaminopimelate aminotransferase (LDAPAT), EC 2.6.1.83
   LL-2,6-Diaminoheptanedioate + 2-Oxoglutarate → L-Glutamate + H+ + H2O + 2,3,4,5-Tetrahydrodipicolinate  (cytosol)
   Genes: WP_006789156.1
2. Ornithine transacetylase (ORNTAC), EC 2.3.1.35
   N2-Acetyl-L-ornithine + L-Glutamate ⇌ N-Acetyl-L-glutamate + Ornithine  (cytosol)
   Genes: WP_006790627.1

Oxidative Phosphorylation
1. L-Lactate dehydrogenase (menaquinone) (L_LACD3), EC 1.1.2.3
   L-Lactate + Menaquinone 8 → Menaquinol 8 + Pyruvate  (cytosol)
   Genes: WP_040346831.1
2. Thioredoxin reductase (NADPH) (TRDR), EC 1.8.1.9
   H+ + NADPH + Oxidized thioredoxin → NADP+ + Reduced thioredoxin  (cytosol)

Laminarine Metabolism
1. Laminaribiase (LMN2)
   H2O + Laminaribiose → 2 D-Glucose  (cytosol)
   Genes: WP_006790080.1

Redox Metabolism
1. MYCTR
   NADP+ + 2 Mycothiol (reduced) ⇌ H+ + NADPH + Mycothiol (oxidized - dimer)  (cytosol)
   Genes: WP_006789137.1
2. MYCTR2
   Oxidized glutathione + 2 Mycothiol (reduced) ⇌ 2 Reduced glutathione + Mycothiol (oxidized - dimer)  (cytosol)
   Genes: WP_006789137.1

Nicotinate and nicotinamide metabolism
1. NAPRTase (NAPRT), EC 2.4.2.11
   H+ + Nicotinate + 5-Phospho-alpha-D-ribose 1-diphosphate → Nicotinate D-ribonucleotide + Diphosphate  (cytosol)
   Genes: WP_040347369.1

Biomass and maintenance functions
1. Nucleoside-triphosphatase (ATP) (NTP1), EC 3.6.4.9
   ATP + H2O → ADP + H+ + Phosphate  (cytosol)
   Genes: WP_006789404.1 or WP_006789755.1 or WP_040347113.1
2. ATP maintenance requirement (ATPM), EC 3.6.1.15, 3.6.1.3, 3.6.1.5
   ATP + H2O → ADP + H+ + Phosphate  (cytosol)
   Genes: none (spontaneous)

Nitrite metabolism
1. NTRARz
   Nitrate + Reduced thioredoxin → H2O + Nitrite + Oxidized thioredoxin  (cytosol)
   Genes: WP_006790433.1

Nitrogen metabolism
1. Nitrite Reductase (Menaquinole-8, periplasm) (NTRIR4pp)
   3 Menaquinol 8 [cytosol] + 2 H+ [periplasm] + Nitrite [periplasm] → 3 Menaquinone 8 [cytosol] + 2 H2O [periplasm] + Ammonium [periplasm]

Central Metabolism
1. 3-oxoacid CoA-transferase (Succinyl-CoA: acetoacetate) (OCOAT1), EC 2.8.3.5
   Acetoacetate + Succinyl-CoA → Acetoacetyl-CoA + Succinate  (cytosol)
   Genes: WP_006789770.1 or WP_040347472.1

Photorespiration/Glyoxylate Degredation
1. Oxalate decarboxylase (OXADC), EC 4.1.1.2
   H+ + Oxalate → CO2 + Formate  (cytosol)
   Genes: WP_006790974.1

TCA cycle
1. Pyruvate carboxylase (PC), EC 6.4.1.1
   ATP + Bicarbonate + Pyruvate → ADP + H+ + Oxaloacetate + Phosphate  (cytosol)
   Genes: WP_006789826.1
2. Pyruvate dehydrogenase (dihydrolipoamide dehydrogenase) reversible (PDHcr), EC 1.8.1.4
   NAD+ + Dihydrolipoamide → H+ + NADH + Lipoamide  (cytosol)
   Genes: WP_006789137.1 or WP_006789806.1

Gluconeogenesis
1. Pyruvate dehydrogenase (lipoamide) (PDHa), EC 1.2.4.1
   H+ + Pyruvate + Lipoamide → CO2 + S-Acetyldihydrolipoamide  (cytosol)
   Genes: WP_006789137.1 or WP_040347081.1
2. Pyruvate dehydrogenase (dihydrolipoamide) reversible (PDHbr), EC 2.3.1.12
   CoA + S-Acetyldihydrolipoamide ⇌ Acetyl-CoA + Dihydrolipoamide  (cytosol)

Phenylalanine metabolism
1. Phenylacetyl-CoA oxygenase/reductase (PHACOAOR)
   H2 + O2 + Phenylacetyl-CoA → 1,2-Dihydroxy-1,2-dihydrophenylacetyl-CoA  (cytosol)

Propanoate metabolism
1. Propionyl-CoA carboxylase (PPCOAC), EC 6.4.1.3
   ATP + Bicarbonate + Propanoyl-CoA → ADP + H+ + (S)-Methylmalonyl-CoA + Phosphate  (cytosol)
   Genes: WP_006790398.1 and WP_006790400.1

Nucleotides and nucleic acids
1. Phosphoribosylformylglycinamidine synthase (PRFGS_1), EC 6.3.5.3
   ATP + N2-Formyl-N1-(5-phospho-D-ribosyl)glycinamide + L-Glutamine + H2O → ADP + 2-(Formamido)-N1-(5-phospho-D-ribosyl)acetamidine + L-Glutamate + 2 H+ + Phosphate  (cytosol)
2. Uricase (URIC), EC 1.7.3.3
   2 H2O + O2 + Urate → Allantoin + CO2 + Hydrogen peroxide  (cytosol)

Vitamin B6 metabolism
1. Pyridoxine oxidase (PYDXNO), EC 1.4.3.5
   O2 + Pyridoxine → Hydrogen peroxide + Pyridoxal  (cytosol)
   Genes: WP_006789945.1

Raffinose Metabolism
1. Raffinose hydrolyzing enzyme (RAFH), EC 3.2.1.26
   H2O + Raffinose → D-Fructose + Melibiose  (cytosol)
   Genes: WP_006791078.1

Pentose and glucuronate interconversions
1. RBK Dr (RBK_Dr), EC 2.7.1.16, 2.7.1.47
   ATP + D-Ribulose → ADP + H+ + D-Ribulose 5-phosphate  (cytosol)

Glycogen and sucrose metabolism
1. Sucrose-phosphate phosphatase (SPP), EC 3.1.3.24
   H2O + Sucrose 6-phosphate → Phosphate + Sucrose  (cytosol)

FUM transport
1. Succinate:fumarate antiporter (SUCFUMt)
   Succinate [cytosol] + Fumarate [extracellular space] ⇌ Fumarate [cytosol] + Succinate [extracellular space]

Cofactor and Prosthetic Group Metabolism
1. Hydrogen peroxide reductase (thioredoxin) (THIORDXi), EC 1.11.1.16
   Hydrogen peroxide + Reduced thioredoxin → 2 H2O + Oxidized thioredoxin  (cytosol)
   Genes: WP_006791123.1 or (WP_006789151.1 and WP_006790001.1)

Glycine, serine, alanine, and threonine metabolism
1. Threonine aldolase (THRAi), EC 4.1.2.5
   L-Threonine → Acetaldehyde + Glycine  (cytosol)
   Genes: WP_006789415.1

Tryptophan metabolism
1. Tryptophan transaminase (TRPTA), EC 2.6.1.27
   2-Oxoglutarate + L-Tryptophan ⇌ L-Glutamate + Indolepyruvate  (cytosol)
   Genes: WP_006789284.1 or WP_006789590.1 or WP_006790049.1

Aminosugar metabolism
1. UDP-N-acetyl-D-glucosamine 2-epimerase (Hydrolysis) (UAG2EMA), EC 5.1.3.7
   H2O + UDP-N-acetyl-D-glucosamine → N-Acetyl-D-mannosamine + H+ + UDP  (cytosol)
   Genes: WP_006790463.1